Transport, Inner Membrane in an organism or community that the file does not name (part 1 of 2)
Subsystem of SRR9206184.asm1 (Gibbons-Lab/2021_microbiome_course_data), a genome-scale metabolic model of an organism or community that the file does not name. It holds 223 reactions and 82 genes.
The model file names no subsystems; reactions are grouped by the subsystem or pathway that their identifiers have in BiGG, VMH, KEGG or MetaCyc, so a group may be only a fragment of its pathway.

- 1,2-Diacyl-sn-glycerol (didodecanoyl, n-C12:0) [periplasm] => 1,2-Diacyl-sn-glycerol (didodecanoyl, n-C12:0) [cytosol]. 1,2 diacylglycerol transport via flipping (periplasm to cytoplasm, n-C12:0), no gene assigned.
- 1,2-Diacyl-sn-glycerol (ditetradecanoyl, n-C14:0) [periplasm] => 1,2-Diacyl-sn-glycerol (ditetradecanoyl, n-C14:0) [cytosol]. 1,2 diacylglycerol transport via flipping (periplasm to cytoplasm, n-C14:0), no gene assigned.
- 1,2-Diacyl-sn-glycerol (ditetradec-7-enoyl, n-C14:1) [periplasm] => 1,2-Diacyl-sn-glycerol (ditetradec-7-enoyl, n-C14:1) [cytosol]. 1,2 diacylglycerol transport via flipping (periplasm to cytoplasm, n-C14:1), no gene assigned.
- 1,2-Diacyl-sn-glycerol (dihexadecanoyl, n-C16:0) [periplasm] => 1,2-Diacyl-sn-glycerol (dihexadecanoyl, n-C16:0) [cytosol]. 1,2 diacylglycerol transport via flipping (periplasm to cytoplasm, n-C16:0), no gene assigned.
- 1,2-Diacyl-sn-glycerol (dihexadec-9-enoyl, n-C16:1) [periplasm] => 1,2-Diacyl-sn-glycerol (dihexadec-9-enoyl, n-C16:1) [cytosol]. 1,2 diacylglycerol transport via flipping (periplasm to cytoplasm, n-C16:1), no gene assigned.
- 1,2-Diacyl-sn-glycerol (dioctadecanoyl, n-C18:0) [periplasm] => 1,2-Diacyl-sn-glycerol (dioctadecanoyl, n-C18:0) [cytosol]. 1,2 diacylglycerol transport via flipping (periplasm to cytoplasm, n-C18:0), no gene assigned.
- 1,2-Diacyl-sn-glycerol (dioctadec-11-enoyl, n-C18:1) [periplasm] => 1,2-Diacyl-sn-glycerol (dioctadec-11-enoyl, n-C18:1) [cytosol]. 1,2 diacylglycerol transport via flipping (periplasm to cytoplasm, n-C18:1), no gene assigned.
- (R)-Propane-1,2-diol [periplasm] <=> (R)-Propane-1,2-diol [cytosol]. (R)-Propane-1,2-diol facilitated transport (periplasm), encoded by k141_107_165.
- (S)-Propane-1,2-diol [periplasm] <=> (S)-Propane-1,2-diol [cytosol]. (S)-Propane-1,2-diol facilitated transport (periplasm), encoded by k141_107_165.
- 1,4-alpha-D-glucan [periplasm] + ATP [cytosol] + H2O [cytosol] => 1,4-alpha-D-glucan [cytosol] + ADP [cytosol] + H+ [cytosol] + Phosphate [cytosol]. 1,4-alpha-D-glucan transport via ABC system (periplasm), encoded by k141_49_30 or k141_90_15.
- 2,5-diketo-D-gluconate [periplasm] + H+ [periplasm] => 2,5-diketo-D-gluconate [cytosol] + H+ [cytosol]. 2 5 diketo D gluconate transport via proton symport  reversible  periplasm, no gene assigned.
- 2-Acyl-sn-glycero-3-phosphoethanolamine (n-C12:0) [periplasm] => 2-Acyl-sn-glycero-3-phosphoethanolamine (n-C12:0) [cytosol]. 2-Acyl-sn-glycero-3-phosphoethanolamine (n-C12:0) transporter via facilitated diffusion (periplasm), no gene assigned.
- 2-Acyl-sn-glycero-3-phosphoethanolamine (n-C14:0) [periplasm] => 2-Acyl-sn-glycero-3-phosphoethanolamine (n-C14:0) [cytosol]. 2-Acyl-sn-glycero-3-phosphoethanolamine (n-C14:0) transporter via facilitated diffusion (periplasm), no gene assigned.
- 2-Acyl-sn-glycero-3-phosphoethanolamine (n-C14:1) [periplasm] => 2-Acyl-sn-glycero-3-phosphoethanolamine (n-C14:1) [cytosol]. 2-Acyl-sn-glycero-3-phosphoethanolamine (n-C14:1) transporter via facilitated diffusion (periplasm), no gene assigned.
- 2-Acyl-sn-glycero-3-phosphoethanolamine (n-C16:0) [periplasm] => 2-Acyl-sn-glycero-3-phosphoethanolamine (n-C16:0) [cytosol]. 2-Acyl-sn-glycero-3-phosphoethanolamine (n-C16:0) transporter via facilitated diffusion (periplasm), no gene assigned.
- 2-Acyl-sn-glycero-3-phosphoethanolamine (n-C16:1) [periplasm] => 2-Acyl-sn-glycero-3-phosphoethanolamine (n-C16:1) [cytosol]. 2-Acyl-sn-glycero-3-phosphoethanolamine (n-C16:1) transporter via facilitated diffusion (periplasm), no gene assigned.
- 2-Acyl-sn-glycero-3-phosphoethanolamine (n-C18:0) [periplasm] => 2-Acyl-sn-glycero-3-phosphoethanolamine (n-C18:0) [cytosol]. 2-Acyl-sn-glycero-3-phosphoethanolamine (n-C18:0) transporter via facilitated diffusion (periplasm), no gene assigned.
- 2-Acyl-sn-glycero-3-phosphoethanolamine (n-C18:1) [periplasm] => 2-Acyl-sn-glycero-3-phosphoethanolamine (n-C18:1) [cytosol]. 2-Acyl-sn-glycero-3-phosphoethanolamine (n-C18:1) transporter via facilitated diffusion (periplasm), no gene assigned.
- 2-Acyl-sn-glycero-3-phosphoglycerol (n-C12:0) [periplasm] => 2-Acyl-sn-glycero-3-phosphoglycerol (n-C12:0) [cytosol]. 2-Acyl-sn-glycero-3-phosphoglycerol (n-C12:0) transporter via facilitated diffusion (periplasm), no gene assigned.
- 2-Acyl-sn-glycero-3-phosphoglycerol (n-C14:1) [periplasm] => 2-Acyl-sn-glycero-3-phosphoglycerol (n-C14:1) [cytosol]. 2-Acyl-sn-glycero-3-phosphoglycerol (n-C14:1) transporter via facilitated diffusion (periplasm), no gene assigned.
- 2-Acyl-sn-glycero-3-phosphoglycerol (n-C16:1) [periplasm] => 2-Acyl-sn-glycero-3-phosphoglycerol (n-C16:1) [cytosol]. 2-Acyl-sn-glycero-3-phosphoglycerol (n-C16:1) transporter via facilitated diffusion (periplasm), no gene assigned.
- 2-Acyl-sn-glycero-3-phosphoglycerol (n-C18:1) [periplasm] => 2-Acyl-sn-glycero-3-phosphoglycerol (n-C18:1) [cytosol]. 2-Acyl-sn-glycero-3-phosphoglycerol (n-C18:1) transporter via facilitated diffusion (periplasm), no gene assigned.
- 2-Dehydro-D-gluconate [periplasm] + H+ [periplasm] => 2-Dehydro-D-gluconate [cytosol] + H+ [cytosol]. 2 ketogluconate transporter, no gene assigned.
- 4 Oxopentanoate [periplasm] + Sodium [periplasm] => 4 Oxopentanoate [cytosol] + Sodium [cytosol]. 4 Oxopentanoate transport via Na symport, no gene assigned.
- N-Acetyl-D-glucosamine [periplasm] + Phosphoenolpyruvate [cytosol] => N-Acetyl-D-glucosamine 6-phosphate [cytosol] + Pyruvate [cytosol]. N-Acetyl-D-glucosamine transport via PEP:Pyr PTS  (periplasm), encoded by k141_122_42.
- Adenine [periplasm] + H+ [periplasm] => Adenine [cytosol] + H+ [cytosol]. Adenine transport via proton symport (reversible) (periplasm), encoded by k141_143_42.
- Adenosine [periplasm] + H+ [periplasm] => Adenosine [cytosol] + H+ [cytosol]. Adenosine transport in via proton symport (periplasm), encoded by k141_109_56.
- D-Alanyl-D-alanine [periplasm] + ATP [cytosol] + H2O [cytosol] => ADP [cytosol] + D-Alanyl-D-alanine [cytosol] + H+ [cytosol] + Phosphate [cytosol]. D-alanyl-D-alanine (DalaDala) transport via ABC system (periplasm), encoded by k141_22_59.
- L-Alanine [periplasm] + ATP [cytosol] + H2O [cytosol] => ADP [cytosol] + L-Alanine [cytosol] + H+ [cytosol] + Phosphate [cytosol]. L-alanine transport via ABC system (periplasm), encoded by k141_2_151 or k141_59_49 or (k141_59_49 and k141_64_27).
- L-Alanine [periplasm] + H+ [periplasm] => L-Alanine [cytosol] + H+ [cytosol]. L-alanine transport in via proton symport (periplasm), encoded by k141_109_110.
- L-Alanine [periplasm] + Sodium [periplasm] => L-Alanine [cytosol] + Sodium [cytosol]. L-alanine transport in via sodium symport (periplasm), encoded by k141_143_39.
- D-Allose [periplasm] + ATP [cytosol] + H2O [cytosol] => ADP [cytosol] + D-Allose [cytosol] + H+ [cytosol] + Phosphate [cytosol]. D-allose transport via ABC system (periplasm), encoded by k141_64_27.
- Ampicillin [periplasm] => Ampicillin [cytosol]. Ampicilin transport  periplasm, no gene assigned.
- L-Arginine [periplasm] + ATP [cytosol] + H2O [cytosol] => ADP [cytosol] + L-Arginine [cytosol] + H+ [cytosol] + Phosphate [cytosol]. L-arginine transport via ABC system (periplasm) (EC 3.6.3.21), encoded by k141_125_56 or k141_36_14 or k141_49_43.
- Arsenite [cytosol] + Sodium [periplasm] => Arsenite [periplasm] + Sodium [cytosol]. Arsenite transporter via sodium antiport (periplasm), encoded by k141_58_226.
- L-Aspartate [periplasm] + ATP [cytosol] + H2O [cytosol] => ADP [cytosol] + L-Aspartate [cytosol] + H+ [cytosol] + Phosphate [cytosol]. L-aspartate transport via ABC system (periplasm) (EC 3.6.3.21), encoded by k141_125_56 or k141_49_135 or k141_59_47.
- L-Aspartate [periplasm] <=> L-Aspartate [cytosol]. L-aspartate uptake via facillitated diffusion, encoded by k141_136_67.
- L-Aspartate [periplasm] + Succinate [cytosol] <=> L-Aspartate [cytosol] + Succinate [periplasm]. Succinate:aspartate antiporter (periplasm), encoded by k141_55_7.
- Succinate [periplasm] <=> Succinate [cytosol]. Succinate transport via diffusion in (periplasm), encoded by k141_136_67.
- Fumarate [periplasm] + Succinate [cytosol] <=> Fumarate [cytosol] + Succinate [periplasm]. Succinate:fumarate antiporter (periplasm), encoded by k141_55_7.
- Fumarate [periplasm] <=> Fumarate [cytosol]. Fumarate transport via diffusion in (periplasm), encoded by k141_136_67.
- 3 H+ [periplasm] + Succinate [periplasm] => 3 H+ [cytosol] + Succinate [cytosol]. Succintate transport via proton symport (3 H) (periplasm), encoded by k141_55_7.
- L-Malate [periplasm] + Succinate [cytosol] <=> L-Malate [cytosol] + Succinate [periplasm]. Succinate:malate antiporter (periplasm), encoded by k141_55_7.
- Succinate [cytosol] + D-tartrate [periplasm] <=> Succinate [periplasm] + D-tartrate [cytosol]. Succinate:D-tartrate antiporter (periplasm), encoded by k141_55_7.
- D-tartrate [periplasm] <=> D-tartrate [cytosol]. D Tartrate facilitated transport periplasm, encoded by k141_64_3.
- L-Aspartate [periplasm] + 3 H+ [periplasm] => L-Aspartate [cytosol] + 3 H+ [cytosol]. L-asparate transport via proton symport (3 H) (periplasm), encoded by k141_55_7.
- L-Aspartate [periplasm] + H+ [periplasm] => L-Aspartate [cytosol] + H+ [cytosol]. L-aspartate transport in via proton symport (periplasm), encoded by k141_2_134.
- ATP [cytosol] + H2O [cytosol] + Bicarbonate [periplasm] => ADP [cytosol] + H+ [cytosol] + Bicarbonate [cytosol] + Phosphate [cytosol]. Bicarbonate transport via ABC system (periplasm), encoded by k141_139_32 and k141_22_59.
- ATP [cytosol] + Calcium [periplasm] + H2O [cytosol] => ADP [cytosol] + Calcium [cytosol] + H+ [cytosol] + Phosphate [cytosol]. Calcium transport via ABC system (periplasm) (EC 3.6.3.8), encoded by k141_34_26 or k141_39_44.
- ATP [cytosol] + Cys Gly [periplasm] + H2O [cytosol] => ADP [cytosol] + Cys Gly [cytosol] + H+ [cytosol] + Phosphate [cytosol]. L-Cysteinylglycine (Cys-Gly) transport via ABC system (periplasm), encoded by k141_22_59.
- ATP [cytosol] + Choline [periplasm] + H2O [cytosol] => ADP [cytosol] + Choline [cytosol] + H+ [cytosol] + Phosphate [cytosol]. Choline transport via ABC system (periplasm), encoded by k141_21_7 or (k141_21_6 and k141_21_7).
- Chloramphenicol [periplasm] => Chloramphenicol [cytosol]. Chloramphenicol transport via diffusion  periplasm to cytosol, no gene assigned.
- CO2 [periplasm] <=> CO2 [cytosol]. CO2 transporter via diffusion (periplasm), spontaneous (no gene).
- ATP [cytosol] + L-Carnitine [periplasm] + H2O [cytosol] => ADP [cytosol] + L-Carnitine [cytosol] + H+ [cytosol] + Phosphate [cytosol]. L-carnitine transport via ABC system (periplasm), encoded by k141_21_7 or (k141_21_6 and k141_21_7) or (k141_21_5 and k141_21_6 and k141_21_7).
- ATP [cytosol] + Crotonobetaine [periplasm] + H2O [cytosol] => ADP [cytosol] + Crotonobetaine [cytosol] + H+ [cytosol] + Phosphate [cytosol]. Crotonobetaine transport via ABC system (periplasm), encoded by (k141_21_6 and k141_21_7) or (k141_21_5 and k141_21_6 and k141_21_7).
- Crotonobetaine [periplasm] + H+ [periplasm] <=> Crotonobetaine [cytosol] + H+ [cytosol]. Cronobetaine outward transport (H+ antiport), no gene assigned.
- ATP [cytosol] + Copper [periplasm] + H2O [cytosol] => ADP [cytosol] + Copper [cytosol] + H+ [cytosol] + Phosphate [cytosol]. Copper transport via ABC system (periplasm) (EC 3.6.3.4), encoded by k141_2_45 or k141_53_9.
- Cytidine [periplasm] + H+ [periplasm] => Cytidine [cytosol] + H+ [cytosol]. Cytidine transport in via proton symport (periplasm), encoded by k141_109_56.
- Carbon monoxide [periplasm] <=> Carbon monoxide [cytosol]. Co transport via diffusion (periplasm to cytosol), spontaneous (no gene).
- Deoxyadenosine [periplasm] + H+ [periplasm] => Deoxyadenosine [cytosol] + H+ [cytosol]. Deoxyadenosine transport in via proton symport (periplasm), encoded by k141_109_56.
- D-Alanine [periplasm] + ATP [cytosol] + H2O [cytosol] => ADP [cytosol] + D-Alanine [cytosol] + H+ [cytosol] + Phosphate [cytosol]. D-alanine transport via ABC peptide transporter, no gene assigned.
- Deoxycytidine [periplasm] + H+ [periplasm] => Deoxycytidine [cytosol] + H+ [cytosol]. Deoxycytidine transport in via proton symport (periplasm), encoded by k141_109_56.
- Deoxyguanosine [periplasm] + H+ [periplasm] => Deoxyguanosine [cytosol] + H+ [cytosol]. Deoxyguanosine transport in via proton symport (periplasm), encoded by k141_109_56.
- Deoxyinosine [periplasm] + H+ [periplasm] => Deoxyinosine [cytosol] + H+ [cytosol]. Deoxyinosine transport in via proton symport (periplasm), encoded by k141_109_56.
- Deoxyribose [periplasm] + H+ [periplasm] => Deoxyribose [cytosol] + H+ [cytosol]. Deoxy D ribose transport via proton symport periplasm, encoded by k141_15_12.
- Deoxyuridine [periplasm] + H+ [periplasm] => Deoxyuridine [cytosol] + H+ [cytosol]. Deoxyuridine transport in via proton symport (periplasm), encoded by k141_109_56.
- 1-deoxy-D-xylulose [periplasm] + H+ [periplasm] => 1-deoxy-D-xylulose [cytosol] + H+ [cytosol]. 1-deoxy-d-xyluose transport, no gene assigned.
- H+ [periplasm] + D-Lactate [periplasm] => H+ [cytosol] + D-Lactate [cytosol]. D-lactate transport via proton symport (periplasm), encoded by k141_49_57.
- ATP [cytosol] + CoA [cytosol] + H+ [periplasm] + Pentanoate [periplasm] => AMP [cytosol] + H+ [cytosol] + Diphosphate [cytosol] + Pentanoyl-CoA [cytosol]. Fatty-acid--CoA ligase (pentanoate / valerate transport via vectoral Co-A coupling), encoded by k141_115_9 or k141_132_23.
- Formaldehyde [periplasm] <=> Formaldehyde [cytosol]. Formaldehyde transport via diffusion (periplasm), spontaneous (no gene).
- Iron (Fe3+) [periplasm] + GTP [cytosol] + H2O [cytosol] => Iron (Fe3+) [cytosol] + GDP [cytosol] + H+ [cytosol] + Phosphate [cytosol]. Iron (III) transport via ABC system (GTP) (periplasm), encoded by k141_30_130.
- ATP [cytosol] + Enterochelin [cytosol] + H2O [cytosol] => ADP [cytosol] + Enterochelin [periplasm] + H+ [cytosol] + Phosphate [cytosol]. Enterochelin transport2 via ABC system periplasm, encoded by k141_140_32.
- D-Fructose [periplasm] + Phosphoenolpyruvate [cytosol] => D-Fructose 6-phosphate [cytosol] + Pyruvate [cytosol]. Fructose transport via PEP:Pyr PTS (f6p generating) (periplasm), encoded by k141_122_42.
- D-Fructose [periplasm] + Phosphoenolpyruvate [cytosol] => D-Fructose 1-phosphate [cytosol] + Pyruvate [cytosol]. D-fructose transport via PEP:Pyr PTS (periplasm), encoded by k141_122_42.
- L-Fucose [periplasm] + H+ [periplasm] => L-Fucose [cytosol] + H+ [cytosol]. L-fucose transport via proton symport (periplasm), encoded by k141_106_116.
- Fumarate [periplasm] + 3 H+ [periplasm] => Fumarate [cytosol] + 3 H+ [cytosol]. Fumarate transport via proton symport (3 H) (periplasm), encoded by k141_55_7.
- ATP [cytosol] + Glycerophosphoglycerol [periplasm] + H2O [cytosol] => ADP [cytosol] + Glycerophosphoglycerol [cytosol] + H+ [cytosol] + Phosphate [cytosol]. Sn-glycerol-3-phosphoglycerol transport via ABC system (periplasm), no gene assigned.
- D-Galactarate [periplasm] + H+ [periplasm] => D-Galactarate [cytosol] + H+ [cytosol]. D-galactarte transport via proton symport, reversible (periplasm), encoded by k141_107_155 or k141_107_68.
- ATP [cytosol] + D-Galactose [periplasm] + H2O [cytosol] => ADP [cytosol] + D-Galactose [cytosol] + H+ [cytosol] + Phosphate [cytosol]. D-galactose transport via ABC system (periplasm) (EC 3.6.3.17), encoded by k141_64_27.
- D-Galactose [periplasm] + H+ [periplasm] => D-Galactose [cytosol] + H+ [cytosol]. D-galactose transport in via proton symport (periplasm), encoded by k141_106_105 or k141_109_120.
- D-Glucuronate [periplasm] + H+ [periplasm] => D-Glucuronate [cytosol] + H+ [cytosol]. D-glucuronate transport via proton symport, reversible (periplasm), encoded by k141_153_36.
- D-Glucose [periplasm] + Phosphoenolpyruvate [cytosol] => D-Glucose 6-phosphate [cytosol] + Pyruvate [cytosol]. D-glucose transport via PEP:Pyr PTS (periplasm), encoded by k141_122_42.
- D-Glucose [periplasm] + H+ [periplasm] => D-Glucose [cytosol] + H+ [cytosol]. D-glucose transport in via proton symport (periplasm), encoded by k141_106_105 or k141_109_120 or k141_58_235.
- ATP [cytosol] + L-Glutamine [periplasm] + H2O [cytosol] => ADP [cytosol] + L-Glutamine [cytosol] + H+ [cytosol] + Phosphate [cytosol]. L-glutamine transport via ABC system (periplasm) (EC 3.6.3.21), encoded by k141_106_138.
- 4-Aminobutanoate [cytosol] + L-Glutamate [periplasm] <=> 4-Aminobutanoate [periplasm] + L-Glutamate [cytosol]. 4-aminobutyrate/glutamate antiport (periplasm), encoded by k141_34_58.
- ATP [cytosol] + L-Glutamate [periplasm] + H2O [cytosol] => ADP [cytosol] + L-Glutamate [cytosol] + H+ [cytosol] + Phosphate [cytosol]. L-glutamate transport via ABC system (periplasm) (EC 3.6.3.21), encoded by k141_125_56 or k141_49_135 or k141_59_47.
- L-Glutamate [periplasm] + H+ [periplasm] => L-Glutamate [cytosol] + H+ [cytosol]. L-glutamate transport via proton symport, reversible (periplasm), encoded by k141_2_134.
- D-Glyceraldehyde [periplasm] <=> D-Glyceraldehyde [cytosol]. Glyceraldehyde facilitated diffusion (periplasm), encoded by k141_107_165.
- Glycolate [periplasm] + H+ [periplasm] => Glycolate [cytosol] + H+ [cytosol]. Glycolate transport via proton symport, reversible (periplasm), encoded by k141_49_57.
- Glycerol [cytosol] <=> Glycerol [periplasm]. Glycerol transport via channel (periplasm), encoded by k141_107_165 (can also be spontaneous).
- Guanosine [periplasm] + H+ [periplasm] => Guanosine [cytosol] + H+ [cytosol]. Guanosine transport in via proton symport (periplasm), encoded by k141_109_56.
- Guanine [periplasm] + H+ [periplasm] => Guanine [cytosol] + H+ [cytosol]. Guanine transport in via proton symport (periplasm), encoded by k141_143_42.
- Guanine [periplasm] <=> Guanine [cytosol]. Guanine transport via diffusion (periplasm), encoded by k141_143_42.
- H2O [periplasm] <=> H2O [cytosol]. H2O transport via diffusion (periplasm), encoded by k141_107_165 (can also be spontaneous).
- Hydrogen [periplasm] <=> Hydrogen [cytosol]. Hydrogen transport diffusion (periplasm), encoded by (k141_107_139 and k141_107_141) (can also be spontaneous).
- Mercury charged 2 [periplasm] => Mercury charged 2 [cytosol]. Mercury  Hg2  transport via diffusion  periplasm to cytoplasm, no gene assigned.
- ATP [cytosol] + H2O [cytosol] + L-Histidine [periplasm] => ADP [cytosol] + H+ [cytosol] + L-Histidine [cytosol] + Phosphate [cytosol]. L-histidine transport via ABC system (periplasm) (EC 3.6.3.21), encoded by k141_125_56 or k141_2_151.
- ATP [cytosol] + H2O [cytosol] + L-Isoleucine [periplasm] => ADP [cytosol] + H+ [cytosol] + L-Isoleucine [cytosol] + Phosphate [cytosol]. L-isoleucine transport via ABC system (periplasm), encoded by k141_125_56 or k141_59_49 or (k141_2_151 and k141_59_49) or (k141_59_49 and k141_64_27).
- H+ [periplasm] + Indole [periplasm] => H+ [cytosol] + Indole [cytosol]. Indole transport via proton symport, irreversible (periplasm), encoded by k141_140_79 or (k141_140_79 and k141_36_23).
- H+ [periplasm] + Inosine [periplasm] => H+ [cytosol] + Inosine [cytosol]. Inosine transport in via proton symport (periplasm), encoded by k141_109_56.
- L-alanine-D-glutamate [periplasm] + H+ [periplasm] => L-alanine-D-glutamate [cytosol] + H+ [cytosol]. L-alanyl-D-glutamate transport in via proton symport (periplasm), encoded by k141_109_110.
- L-alanine-L-glutamate [periplasm] + H+ [periplasm] => L-alanine-L-glutamate [cytosol] + H+ [cytosol]. L-alanyl-L-glutamate transport in via proton symport (periplasm), encoded by k141_109_110.
- H+ [periplasm] + Lactose [cytosol] => H+ [cytosol] + Lactose [periplasm]. Lactose transport via proton aniport (periplasm), encoded by k141_136_28.
- ATP [cytosol] + H2O [cytosol] + L-Leucine [periplasm] => ADP [cytosol] + H+ [cytosol] + L-Leucine [cytosol] + Phosphate [cytosol]. L-leucine transport via ABC system (periplasm), encoded by k141_125_56 or k141_2_151 or k141_59_49 or (k141_2_151 and k141_59_49) or (k141_59_49 and k141_64_27).
- H+ [periplasm] + L-Lyxose [periplasm] => H+ [cytosol] + L-Lyxose [cytosol]. L-Lyxose transport via proton symport (periplasm), encoded by k141_115_20.
- H+ [periplasm] + L-Lactate [periplasm] => H+ [cytosol] + L-Lactate [cytosol]. L-lactate reversible transport via proton symport (periplasm), encoded by k141_49_57.
- ATP [cytosol] + H2O [cytosol] + Maltohexaose [periplasm] => ADP [cytosol] + H+ [cytosol] + Maltohexaose [cytosol] + Phosphate [cytosol]. Maltohexaose transport via ABC system (periplasm), encoded by k141_49_30 or k141_90_15.
- ATP [cytosol] + H2O [cytosol] + Maltose [periplasm] => ADP [cytosol] + H+ [cytosol] + Maltose [cytosol] + Phosphate [cytosol]. Maltose transport via ABC system (periplasm) (EC 3.6.3.19), encoded by k141_49_30 or k141_90_15.
- Maltose [periplasm] + Phosphoenolpyruvate [cytosol] => Maltose 6'-phosphate [cytosol] + Pyruvate [cytosol]. Maltose transport via PEP:Pyr PTS (periplasm), encoded by k141_122_42.
- 3 H+ [periplasm] + L-Malate [periplasm] => 3 H+ [cytosol] + L-Malate [cytosol]. Malate transport via proton symport (3 H) (periplasm), encoded by k141_55_7.
- D-Mannose [periplasm] + Phosphoenolpyruvate [cytosol] => D-Mannose 6-phosphate [cytosol] + Pyruvate [cytosol]. D-mannose transport via PEP:Pyr PTS (periplasm), encoded by k141_122_42.
- Methanol [periplasm] <=> Methanol [cytosol]. Methanol reversible transport via diffusion (periplasm), spontaneous (no gene).
- ATP [cytosol] + H2O [cytosol] + L-Methionine [periplasm] => ADP [cytosol] + H+ [cytosol] + L-Methionine [cytosol] + Phosphate [cytosol]. L-methionine transport via ABC system (periplasm), encoded by k141_125_56 or k141_130_113 or (k141_130_113 and k141_15_25) or (k141_130_113 and k141_15_26).
- H+ [periplasm] + Magnesium [periplasm] => H+ [cytosol] + Magnesium [cytosol]. Magnesium transport in via proton symport (periplasm), encoded by k141_33_19.
- M-Xylene [periplasm] <=> M-Xylene [cytosol]. Passive diffusion, no gene assigned.
- Nitrogen [periplasm] <=> Nitrogen [cytosol]. Nitrogen exchange, diffusion (periplasm), no gene assigned.
- H+ [periplasm] + Ammonium [cytosol] => H+ [cytosol] + Ammonium [periplasm]. Ammonia transport out via proton antiport, encoded by k141_130_122.
- ATP [cytosol] + H2O [cytosol] + Nitrate [periplasm] => ADP [cytosol] + H+ [cytosol] + Nitrate [cytosol] + Phosphate [cytosol]. Nitrate transport via ABC system (periplasm) (EC 3.6.3.26), encoded by k141_22_59.
- H+ [periplasm] + Nitrate [periplasm] => H+ [cytosol] + Nitrate [cytosol]. Nitrate transport in via proton symport (periplasm), encoded by k141_153_36.
- ATP [cytosol] + H2O [cytosol] + Ornithine [periplasm] => ADP [cytosol] + H+ [cytosol] + Ornithine [cytosol] + Phosphate [cytosol]. Ornithine transport via ABC system (periplasm) (EC 3.6.3.21), encoded by k141_140_11.
- ATP [cytosol] + H2O [cytosol] + 1,2-didodecanoyl-sn-glycerol 3-phosphate [cytosol] => ADP [cytosol] + H+ [cytosol] + 1,2-didodecanoyl-sn-glycerol 3-phosphate [periplasm] + Phosphate [cytosol]. Phosphatidate transport via ABC system (n-C12:0, periplasm), encoded by k141_140_32.
- ATP [cytosol] + H2O [cytosol] + 1,2-ditetradecanoyl-sn-glycerol 3-phosphate [cytosol] => ADP [cytosol] + H+ [cytosol] + 1,2-ditetradecanoyl-sn-glycerol 3-phosphate [periplasm] + Phosphate [cytosol]. Phosphatidate transport via ABC system (n-C14:0, periplasm), encoded by k141_140_32.